SRR9275060.asm1 (Gibbons-Lab/2021_microbiome_course_data): Cell Envelope Biosynthesis
Organism: an organism or community that the file does not name
43 reactions and 34 genes.
The model file names no subsystems; reactions are grouped by the subsystem or pathway that their identifiers have in BiGG, VMH, KEGG or MetaCyc, so a group may be only a fragment of its pathway.

- (R)-3-Hydroxyoctanoyl-[acyl-carrier protein] → H2O + Trans-Oct-2-enoyl-[acyl-carrier protein] in the cytosol. 3-hydroxyacyl-[acyl-carrier-protein] dehydratase (n-C8:0) (EC 2.3.1.-, 2.3.1.85, 2.3.1.86, 4.2.1.58, 4.2.1.59, 4.2.1.61), encoded by k141_137_90.
- H+ + Nicotinamide adenine dinucleotide - reduced + Trans-Oct-2-enoyl-[acyl-carrier protein] → Nicotinamide adenine dinucleotide + Octanoyl-ACP (n-C8:0ACP) in the cytosol. Enoyl-[acyl-carrier-protein] reductase (NADH) (n-C8:0) (EC 2.3.1.-), encoded by k141_101_60.
- H2O + Octanoyl-ACP (n-C8:0ACP) → Acyl carrier protein + H+ + Octanoate (n-C8:0) in the cytosol. Fatty-acyl-ACP hydrolase (EC 3.1.2.21), no gene assigned.
- Acyl carrier protein + ATP + Tetradecenoate (n-C14:1) → AMP + Diphosphate + Cis-tetradec-7-enoyl-[acyl-carrier protein] (n-C14:1) in the cytosol. Acyl-[acyl-carrier-protein] synthetase  (n-C14:1) (EC 6.2.1.20), encoded by k141_143_26 or k141_99_142 or k141_99_164 or (k141_25_18 and k141_99_164).
- Acyl carrier protein + ATP + Hexadecenoate (n-C16:1) → AMP + Cis-hexadec-9-enoyl-[acyl-carrier protein] (n-C16:1) + Diphosphate in the cytosol. Acyl-[acyl-carrier-protein] synthetase  (n-C16:1), encoded by k141_143_26 or k141_99_142 or k141_99_164 or (k141_25_18 and k141_99_164).
- Acyl carrier protein + ATP + Dodecanoate (n-C12:0) → AMP + Dodecanoyl-ACP (n-C12:0ACP) + Diphosphate in the cytosol. Acyl-[acyl-carrier-protein] synthetase  (n-C12:0) (EC 6.2.1.), encoded by k141_143_26 or k141_99_142 or k141_99_164 or (k141_25_18 and k141_99_164).
- Acyl carrier protein + ATP + Octanoate (n-C8:0) → AMP + Octanoyl-ACP (n-C8:0ACP) + Diphosphate in the cytosol. Acyl-[acyl-carrier-protein] synthetase  (n-C8:0) (EC 6.2.1.), encoded by k141_143_26 or k141_99_142 or k141_99_164 or (k141_25_18 and k141_99_164).
- 2 D-Alanine + ATP ⇌ ADP + D-Alanyl-D-alanine + H+ + Phosphate in the cytosol. D-alanine-D-alanine ligase (reversible) (EC 6.3.2.4), encoded by k141_50_87.
- D-Alanyl-D-alanine + ATP + UDP-N-acetylmuramoyl-L-alanyl-D-gamma-glutamyl-meso-2,6-diaminopimelate → ADP + H+ + Phosphate + UDP-N-acetylmuramoyl-L-alanyl-D-glutamyl-meso-2,6-diaminopimeloyl-D-alanyl-D-alanine in the cytosol. UDP-N-acetylmuramoyl-L-alanyl-D-glutamyl-meso-2,6-diaminopimeloyl-D-alanyl-D-alanine synthetase (EC 6.3.2.10), encoded by k141_50_54.
- Undecaprenyl phosphate + UDP-N-acetylmuramoyl-L-alanyl-D-glutamyl-meso-2,6-diaminopimeloyl-D-alanyl-D-alanine → Undecaprenyl-diphospho-N-acetylmuramoyl-L-alanyl-D-glutamyl-meso-2,6-diaminopimeloyl-D-alanyl-D-alanine + UMP in the cytosol. Phospho-N-acetylmuramoyl-pentapeptide-transferase (meso-2,6-diaminopimelate) (EC 2.7.8.13), encoded by k141_95_60.
- UDP-N-acetyl-D-glucosamine + Undecaprenyl-diphospho-N-acetylmuramoyl-L-alanyl-D-glutamyl-meso-2,6-diaminopimeloyl-D-alanyl-D-alanine → H+ + Undecaprenyl-diphospho-N-acetylmuramoyl-(N-acetylglucosamine)-L-ala-D-glu-meso-2,6-diaminopimeloyl-D-ala-D-ala + UDP in the cytosol. UDP-N-acetylglucosamine-N-acetylmuramyl-(pentapeptide)pyrophosphoryl-undecaprenol N-acetylglucosamine transferase (EC 2.4.1.227), encoded by k141_95_63.
- ATP [cytosol] + Coenzyme A [cytosol] + Decanoate (n-C10:0) [periplasm] + H+ [periplasm] → AMP [cytosol] + Decanoyl-CoA (n-C10:0CoA) [cytosol] + H+ [cytosol] + Diphosphate [cytosol]. Fatty-acid-CoA ligase (decanoate transport via vectoral Co-A coupling), encoded by k141_146_4 or k141_186_10 or k141_25_18 or k141_39_75.
- Decanoyl-CoA (n-C10:0CoA) + H2O → Coenzyme A + Decanoate (n-C10:0) + H+ in the cytosol. Fatty-acid-CoA thioesterase (decanoate) (EC 3.1.2.2), no gene assigned.
- ATP [cytosol] + Coenzyme A [cytosol] + Dodecanoate (n-C12:0) [periplasm] + H+ [periplasm] → AMP [cytosol] + Dodecanoyl-CoA (n-C12:0CoA) [cytosol] + H+ [cytosol] + Diphosphate [cytosol]. Fatty-acid-CoA ligase (dodecanoate transport via vectoral Co-A coupling), encoded by k141_146_4 or k141_186_10 or k141_25_18 or k141_39_75.
- Dodecanoyl-CoA (n-C12:0CoA) + H2O → Coenzyme A + Dodecanoate (n-C12:0) + H+ in the cytosol. Fatty-acid-CoA thioesterase (dodecanoate) (EC 3.1.2.2), no gene assigned.
- ATP [cytosol] + Coenzyme A [cytosol] + H+ [periplasm] + Tetradecanoate (n-C14:0) [periplasm] → AMP [cytosol] + H+ [cytosol] + Diphosphate [cytosol] + Tetradecanoyl-CoA (n-C14:0CoA) [cytosol]. Fatty-acid-CoA ligase (tetradecanoate transport via vectoral Co-A coupling), encoded by k141_146_4 or k141_186_10 or k141_25_18 or k141_39_75.
- H2O + Tetradecanoyl-CoA (n-C14:0CoA) → Coenzyme A + H+ + Tetradecanoate (n-C14:0) in the cytosol. Fatty-acid-CoA thioesterase (tetradecanoate) (EC 3.1.2.2), no gene assigned.
- ATP [cytosol] + Coenzyme A [cytosol] + H+ [periplasm] + Tetradecenoate (n-C14:1) [periplasm] → AMP [cytosol] + H+ [cytosol] + Diphosphate [cytosol] + Tetradecenoyl-CoA (n-C14:1CoA) [cytosol]. Fatty-acid-CoA ligase (tetradecenoate transport via vectoral Co-A coupling), encoded by k141_146_4 or k141_186_10 or k141_25_18 or k141_39_75.
- H2O + Tetradecenoyl-CoA (n-C14:1CoA) → Coenzyme A + H+ + Tetradecenoate (n-C14:1) in the cytosol. Fatty-acid-CoA thioesterase (tetradecenoate), no gene assigned.
- ATP [cytosol] + Coenzyme A [cytosol] + H+ [periplasm] + Hexadecanoate (n-C16:0) [periplasm] → AMP [cytosol] + H+ [cytosol] + Palmitoyl-CoA (n-C16:0CoA) [cytosol] + Diphosphate [cytosol]. Fatty-acid-CoA ligase (hexadecanoate transport via vectoral Co-A coupling), encoded by k141_146_4 or k141_186_10 or k141_25_18 or k141_39_75.
- H2O + Palmitoyl-CoA (n-C16:0CoA) → Coenzyme A + H+ + Hexadecanoate (n-C16:0) in the cytosol. Fatty-acid-CoA thioesterase (hexadecanoate) (EC 3.1.2.2, 3.1.2.22), no gene assigned.
- ATP [cytosol] + Coenzyme A [cytosol] + H+ [periplasm] + Hexadecenoate (n-C16:1) [periplasm] → AMP [cytosol] + H+ [cytosol] + Hexadecenoyl-CoA (n-C16:1CoA) [cytosol] + Diphosphate [cytosol]. Fatty-acid-CoA ligase (hexadecenoate transport via vectoral Co-A coupling), encoded by k141_146_4 or k141_186_10 or k141_25_18 or k141_39_75.
- H2O + Hexadecenoyl-CoA (n-C16:1CoA) → Coenzyme A + H+ + Hexadecenoate (n-C16:1) in the cytosol. Fatty-acid-CoA thioesterase (hexadecenoate), no gene assigned.
- ATP [cytosol] + Coenzyme A [cytosol] + H+ [periplasm] + Octadecanoate (n-C18:0) [periplasm] → AMP [cytosol] + H+ [cytosol] + Diphosphate [cytosol] + Stearoyl-CoA (n-C18:0CoA) [cytosol]. Fatty-acid-CoA ligase (octadecanoate transport via vectoral Co-A coupling), encoded by k141_146_4 or k141_186_10 or k141_25_18 or k141_39_75.
- H2O + Stearoyl-CoA (n-C18:0CoA) → Coenzyme A + H+ + Octadecanoate (n-C18:0) in the cytosol. Fatty-acid-CoA thioesterase (octadecanoate) (EC 3.1.2.2), no gene assigned.
- ATP [cytosol] + Coenzyme A [cytosol] + H+ [periplasm] + Octadecenoate (n-C18:1) [periplasm] → AMP [cytosol] + H+ [cytosol] + Octadecenoyl-CoA (n-C18:1CoA) [cytosol] + Diphosphate [cytosol]. Fatty-acid-CoA ligase (octadecenoate transport via vectoral Co-A coupling), encoded by k141_146_4 or k141_186_10 or k141_25_18 or k141_39_75.
- ATP [cytosol] + Coenzyme A [cytosol] + H+ [periplasm] + Hexanoate (n-C6:0) [periplasm] → AMP [cytosol] + H+ [cytosol] + Hexanoyl-CoA (n-C6:0CoA) [cytosol] + Diphosphate [cytosol]. Fatty-acid-CoA ligase (hexanoate transport via vectoral Co-A coupling), encoded by k141_146_4 or k141_186_10 or k141_25_18 or k141_39_75.
- ATP [cytosol] + Coenzyme A [cytosol] + H+ [periplasm] + Octanoate (n-C8:0) [periplasm] → AMP [cytosol] + H+ [cytosol] + Octanoyl-CoA (n-C8:0CoA) [cytosol] + Diphosphate [cytosol]. Fatty-acid-CoA ligase (octanoate transport via vectoral Co-A coupling), encoded by k141_146_4 or k141_186_10 or k141_25_18 or k141_39_75.
- Acetyl-CoA + D-Glucosamine 1-phosphate → N-Acetyl-D-glucosamine 1-phosphate + Coenzyme A + H+ in the cytosol. Glucosamine-1-phosphate N-acetyltransferase (EC 2.3.1.157, 2.3.1.4), encoded by k141_25_34 or k141_93_137.
- N-Acetyl-D-glucosamine 1-phosphate + H+ + UTP → Diphosphate + UDP-N-acetyl-D-glucosamine in the cytosol. UDP-N-acetylglucosamine diphosphorylase (EC 2.7.7.23), encoded by k141_25_34 or k141_93_137.
- Phosphoenolpyruvate + UDP-N-acetyl-D-glucosamine → Phosphate + UDP-N-acetyl-3-O-(1-carboxyvinyl)-D-glucosamine in the cytosol. UDP-N-acetylglucosamine 1-carboxyvinyltransferase (EC 2.5.1.7), encoded by k141_105_32.
- H+ + Nicotinamide adenine dinucleotide phosphate - reduced + UDP-N-acetyl-3-O-(1-carboxyvinyl)-D-glucosamine → Nicotinamide adenine dinucleotide phosphate + UDP-N-acetylmuramate in the cytosol. UDP-N-acetylenolpyruvoylglucosamine reductase (EC 1.3.1.98), encoded by k141_157_14.
- L-Alanine + ATP + UDP-N-acetylmuramate → ADP + H+ + Phosphate + UDP-N-acetylmuramoyl-L-alanine in the cytosol. UDP-N-acetylmuramoyl-L-alanine synthetase (EC 6.3.2.8), encoded by k141_95_61 or k141_95_64.
- ATP + D-Glutamate + UDP-N-acetylmuramoyl-L-alanine → ADP + H+ + Phosphate + UDP-N-acetylmuramoyl-L-alanyl-D-glutamate in the cytosol. UDP-N-acetylmuramoyl-L-alanyl-D-glutamate synthetase (EC 6.3.2.9), encoded by k141_95_61.
- Meso-2,6-Diaminoheptanedioate + ATP + UDP-N-acetylmuramoyl-L-alanyl-D-glutamate → ADP + H+ + Phosphate + UDP-N-acetylmuramoyl-L-alanyl-D-gamma-glutamyl-meso-2,6-diaminopimelate in the cytosol. UDP-N-acetylmuramoyl-L-alanyl-D-glutamyl-meso-2,6-diaminopimelate synthetase (EC 6.3.2.13), encoded by k141_95_59.
- D-Glucose 1-phosphate + H+ + UTP → Diphosphate + UDPglucose in the cytosol. UTP-glucose-1-phosphate uridylyltransferase (irreversible) (EC 2.7.7.64, 2.7.7.9), encoded by k141_143_114 or k141_188_67.
- D-Fructose 6-phosphate + L-Glutamine → D-Glucosamine 6-phosphate + L-Glutamate in the cytosol. Glutamine-fructose-6-phosphate transaminase (EC 2.6.1.16), encoded by k141_143_164.
- D-Glucosamine 1-phosphate ⇌ D-Glucosamine 6-phosphate in the cytosol. Phosphoglucosamine mutase (EC 5.4.2.10), encoded by k141_31_72 or k141_65_37.
- D-Glutamate ⇌ L-Glutamate in the cytosol. Glutamate racemase (EC 5.1.1.3), encoded by k141_99_16.
- GDP + H+ + D-Mannose 1-phosphate → GDP-D-mannose + Phosphate in the cytosol. Mannose-1-phosphate guanylyltransferase (GDP) (EC 2.7.7.22), encoded by k141_11_63 or k141_143_112 or k141_21_83 or k141_46_17 or k141_59_35.
- H2O + 1D-myo-Inositol 1-phosphate → Myo-Inositol + Phosphate in the cytosol. Myo-inositol 1-phosphatase (EC 3.1.3.25), encoded by k141_176_26 or k141_24_95.
- H2O + Undecaprenyl diphosphate → H+ + Phosphate + Undecaprenyl phosphate in the cytosol. Undecaprenyl-diphosphatase, encoded by k141_99_285.
- H2O + Undecaprenyl diphosphate → H+ + Phosphate + Undecaprenyl phosphate in the extracellular space. Undecaprenyl-diphosphatase (periplasm), encoded by k141_99_285.